626940.1115 (emmamglass/ProbioticsAndWomensHealth): Biotin metabolism
Organism: Phascolarctobacterium succinatutens
5 reactions and 5 genes.
The model file names no subsystems; reactions are grouped by the subsystem or pathway that their identifiers have in BiGG, VMH, KEGG or MetaCyc, so a group may be only a fragment of its pathway.
Identifiers like wci:WS105_0555 are KEGG genes, often of other species, which seem to stand in for this genome's matching genes.

1. Biotin:CoA ligase (AMP-forming) (rxn00792_c), EC 6.2.1.11, 6.3.4.10, 6.3.4.11
   BIOT + ATP → Biotinyl-5-AMP + PPi  (cytosol)
   Genes: wci:WS105_0555 or pfac:PFJ30894_02369

2. Biotinyl-5'-AMP:apo-[carboxylase] ligase (AMP-forming) (rxn06864_c), EC 6.3.4.10, 6.3.4.11, 6.3.4.15
   Apo-[carboxylase] + Biotinyl-5-AMP ⇌ Holo-[carboxylase] + AMP + 2 H+  (cytosol)
   Genes: wci:WS105_0555 or pfac:PFJ30894_02369

3. 6-Carboxyhexanoyl-Coa:L-Alanine C-Carboxyhexanoyltransferase (Decarboxylating) (rxn02297_c), EC 2.3.1.47
   Pimeloyl-CoA + L-Alanine + H+ ⇌ 8-Amino-7-oxononanoate + CoA + CO2  (cytosol)
   Genes: dor:Desor_2670

4. 7,8-diaminonanoate transaminase (rxn27779_c), EC 2.6.1.62
   S-Adenosyl-L-methionine + 8-Amino-7-oxononanoate ⇌ S-Adenosyl-4-methylthio-2-oxobutanoate + 7-8-Diaminononanoate  (cytosol)
   Genes: mfun:GXM21_03860

5. 7,8-Diaminononanoate:carbon-dioxide cyclo-ligase (rxn27785_c), EC 6.3.3.3
   7-8-Diaminononanoate + ATP + CO2 → Dethiobiotin + ADP + Phosphate + 3 H+  (cytosol)
   Genes: csr:Cspa_c50500